One subsystem of AGORA2 Staphylococcus aureus subsp aureus IS K, a genome-scale metabolic model of Staphylococcus aureus subsp aureus IS K, version 2.01: 7 reactions and 4 genes.

reaction | equation | compartment | EC | gene rule | PMID
5-aminosalicylic acid acetylation | 5-Aminosalicylic Acid (Mesalamine) [extracellular space] + Acetyl-CoA [cytosol] → N-Acetyl-5-Aminosalicylic Acid [extracellular space] + Coenzyme A [cytosol] | several | - | 904791.3.1142_49.peg | -
Glycerone Phosphate Phosphohydrolase (Fostamatinib) | O2 [extracellular space] + R788 (Fostamatinib) [extracellular space] → Carbon dioxide [extracellular space] + proton [cytosol] + hydrogenphosphate [cytosol] + R406 [extracellular space] | several | - | 904791.3.1708.peg | -
Chloramphenicol Microbiota nitroreduction | Chloramphenicol + proton + Nicotinamide adenine dinucleotide phosphate - reduced ⇌ Water + Nicotinamide adenine dinucleotide phosphate + Nitrosochloramphenicol | cytosol | - | 904791.3.1634.peg | -
Clonazepam Microbiota nitroreduction | Clonazepam + 3 proton + 3 Nicotinamide adenine dinucleotide phosphate - reduced ⇌ 7-Aminoclonazepam + 2 Water + 3 Nicotinamide adenine dinucleotide phosphate | cytosol | - | 904791.3.1634.peg | -
Cytidine Deaminase (Gemcitabine) | Gemcitabine + Water + proton → 2,2-Difluorodeoxyuridine + Ammonium | cytosol | - | 904791.3.1364.peg | -
5-aminosalicylic acid acetylation | Acetyl-CoA [cytosol] + Isoniazid [extracellular space] ⇌ N-Acetylisoniazid [extracellular space] + Coenzyme A [cytosol] | several | - | 904791.3.1142_49.peg | -
Nitrazepam Microbiota nitroreduction | 3 proton + 3 Nicotinamide adenine dinucleotide phosphate - reduced + Nitrazepam, Benzalin, Neozepam ⇌ 7-Amino Nitrozepam + 2 Water + 3 Nicotinamide adenine dinucleotide phosphate | cytosol | - | 904791.3.1634.peg | -

Genes: 904791.3.1142_49.peg, 904791.3.1708.peg, 904791.3.1634.peg, 904791.3.1364.peg

Subsystem: Drug metabolism